One subsystem of Model Exported from COBRA Toolbox (emilpaulitz/PCM), a genome-scale metabolic model of an organism or community that the file does not name: 11 reactions.

1. (1R,6R)-6-hydroxy-2-succinylcyclohexa-2,4-diene-1-carboxylate hydrolyase (2-succinylbenzoate-forming), EC 4.2.1.113
   (1R,6R)-6-Hydroxy-2-succinylcyclohexa-2,4-diene-1-carboxylate -> H2O, water + 2-Succinylbenzoate  (chloroplast)
   Note: Imported from aragem model, gpr from Uniprot

2. 1,4-dihydroxy-2-naphthoyl-CoA hydrolase, EC 3.1.2.28
   H2O, water + 1,4-Dihydroxy-2-naphthoyl-CoA <-> Coenzyme A + 4 H+, proton + 1,4-Dihydroxy-2-naphthoate  (chloroplast)
   Genes: unknown gene

3. 2-succinyl-5-enolpyruvyl-6-hydroxy-3-cyclohexene-1-carboxylate synthase, EC 2.2.1.9
   alpha-Ketoglutarate, 2-Oxoglutarate + 2 H+, proton + Isochorismate -> CO2, carbon dioxide + 2-Succinyl-5-enolpyruvyl-6-hydroxy-3-cyclohexene-1-carboxylate  (chloroplast)
   Note: Imported from aragem model, gpr from Uniprot

4. 2-succinyl-6-hydroxy-2,4-cyclohexadiene-1-carboxylate synthase, EC 4.2.99.20
   2-Succinyl-5-enolpyruvyl-6-hydroxy-3-cyclohexene-1-carboxylate -> Pyruvate + H+, proton + (1R,6R)-6-Hydroxy-2-succinylcyclohexa-2,4-diene-1-carboxylate  (chloroplast)
   Note: Imported from aragem model, gpr from Uniprot

5. O-succinylbenzoate:CoA ligase (AMP-forming), EC 6.2.1.26
   Adenosine 5-triphosphate + Coenzyme A + 3 H+, proton + 2-Succinylbenzoate -> Diphosphate, Pyrophosphate + Adenosine 5-monophosphate + 2-Succinylbenzoyl-CoA  (chloroplast)
   Note: Imported from aragem model, gpr from Uniprot

6. 4-(2-carboxyphenyl)-4-oxobutanoyl-CoA dehydratase (cyclizing), EC 4.1.3.36
   2-Succinylbenzoyl-CoA -> H2O, water + 1,4-Dihydroxy-2-naphthoyl-CoA  (chloroplast)
   Note: Evidence and GPR from Uniprot or BRENDA

7. dithiothreitol reductase; mechanism unknown; required forphylloquinone biosynthesis
   Nicotinamide adenine dinucleotide phosphate - reduced + H+, proton + Oxidized dithiothreitol -> Nicotinamide adenine dinucleotide phosphate + Dithiothreitol  (chloroplast)

8. phylloquinone:oxidized-dithiothreitol oxidoreductase, EC 1.17.4.4
   Vitamin K1 epoxide + Dithiothreitol -> H2O, water + Phylloquinone + Oxidized dithiothreitol  (chloroplast)
   Genes: unknown gene

9. peptidyl-glutamate 4-carboxylase (2-methyl-3-phytyl-1,4-naphthoquinone-epoxidizing), EC 4.1.1.90
   O2, oxygen + CO2, carbon dioxide + Phylloquinol + Gla protein precursor -> H2O, water + Vitamin K1 epoxide + Gla protein  (chloroplast)
   Genes: unknown gene

10. recycling of Gla protein precursor; mechanism unknown; required for phylloquinone biosynthesis
   Gla protein -> CO2, carbon dioxide + Gla protein precursor  (chloroplast)

11. R12254
   1,4-Dihydroxy-2-naphthoate <-> 2-Carboxy-1,4-naphthoquinone  (chloroplast)
   Genes: unknown gene

Subsystem: Phylloquinone biosynthesis